One subsystem of ecModel (SysBioChalmers/EnzymeConstrained_humanModels), a genome-scale metabolic model of Homo sapiens: 54 reactions and 22 genes.

- H2O + sucrose -> pmet_HMR_4303 in the extracellular. (arm), encoded by GAA or GANC.
- 3.2873e-07 prot_P10253 + pmet_HMR_4303 -> fructose + glucose in the extracellular. (No1), encoded by GAA.
- 3.2873e-07 prot_Q8TET4 + pmet_HMR_4303 -> fructose + glucose in the extracellular. (No2), encoded by GANC.
- galactosylglycerol + H2O -> pmet_HMR_4416 in the extracellular. (arm), encoded by GLA or GLB1 or RPL36A.
- pmet_HMR_4416 + 2.7778e-11 prot_P06280 -> galactose + glycerol in the extracellular. (No1), encoded by GLA.
- pmet_HMR_4416 + 1.9069e-06 prot_P16278 -> galactose + glycerol in the extracellular. (No2), encoded by GLB1.
- pmet_HMR_4416 + 2.7778e-11 prot_P83881 -> galactose + glycerol in the extracellular. (No3), encoded by RPL36A.
- glucose + UDP-galactose -> pmet_HMR_7674 in the Golgi apparatus. (arm), encoded by B4GALT1 or B4GALT2.
- pmet_HMR_7674 [Golgi apparatus] + 5.4616e-08 prot_P15291 [extracellular] -> H+ [Golgi apparatus] + lactose [Golgi apparatus] + UDP [Golgi apparatus]. (No1), encoded by B4GALT1.
- pmet_HMR_7674 [Golgi apparatus] + 5.4616e-08 prot_O60909 [extracellular] -> H+ [Golgi apparatus] + lactose [Golgi apparatus] + UDP [Golgi apparatus]. (No2), encoded by B4GALT2.
- ATP [cytosol] + D-tagatose [cytosol] + 2.5025e-05 prot_P50053 [extracellular] -> ADP [cytosol] + D-tagatose-6-phosphate [cytosol] + H+ [cytosol]. (No1), encoded by KHK.
- D-tagatose-6-phosphate + ITP -> pmet_HMR_4775 in the cytosol. (arm), encoded by PFKP or PFKL or PFKM.
- 7.7809e-07 prot_Q01813 [extracellular] + pmet_HMR_4775 [cytosol] -> H+ [cytosol] + IDP [cytosol] + tagatose-1,6-bisphosphate [cytosol]. (No1), encoded by PFKP.
- H+ + IDP + tagatose-1,6-bisphosphate -> pmet_HMR_4775_REV in the cytosol. (reversible) (arm), encoded by PFKP or PFKL or PFKM.
- 7.7809e-07 prot_Q01813 [extracellular] + pmet_HMR_4775_REV [cytosol] -> D-tagatose-6-phosphate [cytosol] + ITP [cytosol]. (reversible) (No1), encoded by PFKP.
- D-tagatose-6-phosphate -> pmet_HMR_8762 in the cytosol. (arm), encoded by ALDOC or ALDOA or LOC112694756.
- 4.6529e-06 prot_P09972 [extracellular] + pmet_HMR_8762 [cytosol] -> DHAP [cytosol] + glyceraldehyde [cytosol]. (No1), encoded by ALDOC.
- DHAP + glyceraldehyde -> pmet_HMR_8762_REV in the cytosol. (reversible) (arm), encoded by ALDOC or ALDOA or LOC112694756.
- 4.6529e-06 prot_P09972 [extracellular] + pmet_HMR_8762_REV [cytosol] -> D-tagatose-6-phosphate [cytosol]. (reversible) (No1), encoded by ALDOC.
- CTP + D-tagatose-6-phosphate -> pmet_HMR_4774_REV in the cytosol. (reversible) (arm), encoded by PFKP or PFKL or PFKM.
- 7.7809e-07 prot_Q01813 [extracellular] + pmet_HMR_4774_REV [cytosol] -> CDP [cytosol] + H+ [cytosol] + tagatose-1,6-bisphosphate [cytosol]. (reversible) (No1), encoded by PFKP.
- CDP + H+ + tagatose-1,6-bisphosphate -> pmet_HMR_4774 in the cytosol. (arm), encoded by PFKP or PFKL or PFKM.
- 7.7809e-07 prot_Q01813 [extracellular] + pmet_HMR_4774 [cytosol] -> CTP [cytosol] + D-tagatose-6-phosphate [cytosol]. (No1), encoded by PFKP.
- 7.7809e-07 prot_P17858 [extracellular] + pmet_HMR_4774 [cytosol] -> CTP [cytosol] + D-tagatose-6-phosphate [cytosol]. (No2), encoded by PFKL.
- 7.7809e-07 prot_P08237 [extracellular] + pmet_HMR_4774 [cytosol] -> CTP [cytosol] + D-tagatose-6-phosphate [cytosol]. (No3), encoded by PFKM.
- 7.7809e-07 prot_P17858 [extracellular] + pmet_HMR_4774_REV [cytosol] -> CDP [cytosol] + H+ [cytosol] + tagatose-1,6-bisphosphate [cytosol]. (reversible) (No2), encoded by PFKL.
- 7.7809e-07 prot_P08237 [extracellular] + pmet_HMR_4774_REV [cytosol] -> CDP [cytosol] + H+ [cytosol] + tagatose-1,6-bisphosphate [cytosol]. (reversible) (No3), encoded by PFKM.
- 4.6529e-06 prot_P04075 [extracellular] + pmet_HMR_8762_REV [cytosol] -> D-tagatose-6-phosphate [cytosol]. (reversible) (No2), encoded by ALDOA.
- 4.6529e-06 prot_P04075 [extracellular] + pmet_HMR_8762 [cytosol] -> DHAP [cytosol] + glyceraldehyde [cytosol]. (No2), encoded by ALDOA.
- 7.7809e-07 prot_P17858 [extracellular] + pmet_HMR_4775_REV [cytosol] -> D-tagatose-6-phosphate [cytosol] + ITP [cytosol]. (reversible) (No2), encoded by PFKL.
- 7.7809e-07 prot_P08237 [extracellular] + pmet_HMR_4775_REV [cytosol] -> D-tagatose-6-phosphate [cytosol] + ITP [cytosol]. (reversible) (No3), encoded by PFKM.
- 7.7809e-07 prot_P17858 [extracellular] + pmet_HMR_4775 [cytosol] -> H+ [cytosol] + IDP [cytosol] + tagatose-1,6-bisphosphate [cytosol]. (No2), encoded by PFKL.
- 7.7809e-07 prot_P08237 [extracellular] + pmet_HMR_4775 [cytosol] -> H+ [cytosol] + IDP [cytosol] + tagatose-1,6-bisphosphate [cytosol]. (No3), encoded by PFKM.
- ATP [cytosol] + D-tagatose [cytosol] + 2.5025e-05 prot_P50053 [extracellular] -> ADP [cytosol] + H+ [cytosol] + D-Tagatose 1-Phosphate [cytosol]. Ketohexokinase (D-Tagatose) (No1), encoded by KHK.
- glucose-1-phosphate [cytosol] + H+ [cytosol] + UTP [cytosol] + 2.9728e-06 prot_Q16851 [extracellular] -> PPi [cytosol] + UDP-glucose [cytosol]. (No1), encoded by UGP2.
- galactose-1-phosphate [cytosol] + UDP-glucose [cytosol] + 2.8345e-06 prot_P07902 [extracellular] -> glucose-1-phosphate [cytosol] + UDP-galactose [cytosol]. (No1), encoded by GALT.
- glucose-1-phosphate [cytosol] + UDP-galactose [cytosol] + 9.8155e-07 prot_P07902 [extracellular] -> alpha-D-galactose-1-phosphate [cytosol] + UDP-glucose [cytosol]. (No1), encoded by GALT.
- alpha-D-galactose-1-phosphate [cytosol] + H+ [cytosol] + UTP [cytosol] + 2.8345e-06 prot_P07902 [extracellular] -> PPi [cytosol] + UDP-galactose [cytosol]. (No1), encoded by GALT.
- UDP-galactose [cytosol] + 4.4587e-09 prot_Q14376 [extracellular] -> UDP-glucose [cytosol]. (No1), encoded by GALE.
- UDP-glucose [cytosol] + 4.4587e-09 prot_Q14376 [extracellular] -> UDP-galactose [cytosol]. (reversible) (No1), encoded by GALE.
- alpha-D-galactose-1-phosphate [cytosol] + UDP-glucose [cytosol] + 2.8345e-06 prot_P07902 [extracellular] -> glucose-1-phosphate [cytosol] + UDP-galactose [cytosol]. (reversible) (No1), encoded by GALT.
- ATP + galactose -> pmet_HMR_4130 in the cytosol. (arm), encoded by GALK1 or GALK2.
- pmet_HMR_4130 [cytosol] + 3.1928e-05 prot_P51570 [extracellular] -> ADP [cytosol] + alpha-D-galactose-1-phosphate [cytosol] + H+ [cytosol]. (No1), encoded by GALK1.
- pmet_HMR_4130 [cytosol] + 0.00011111 prot_Q01415 [extracellular] -> ADP [cytosol] + alpha-D-galactose-1-phosphate [cytosol] + H+ [cytosol]. (No2), encoded by GALK2.
- ATP + galactose -> pmet_HMR_4414 in the cytosol. (arm), encoded by GALK1 or GALK2 or FAM227B.
- 3.1928e-05 prot_P51570 [extracellular] + pmet_HMR_4414 [cytosol] -> ADP [cytosol] + galactose-1-phosphate [cytosol] + H+ [cytosol]. (No1), encoded by GALK1.
- 0.00011111 prot_Q01415 [extracellular] + pmet_HMR_4414 [cytosol] -> ADP [cytosol] + galactose-1-phosphate [cytosol] + H+ [cytosol]. (No2), encoded by GALK2.
- pmet_HMR_4414 [cytosol] + 3.1928e-05 prot_Q96M60 [extracellular] -> ADP [cytosol] + galactose-1-phosphate [cytosol] + H+ [cytosol]. (No3), encoded by FAM227B.
- galactose + H+ + NADPH -> pmet_HMR_8766 in the cytosol. (arm), encoded by AKR1B1 or AKR1B10.
- pmet_HMR_8766 [cytosol] + 1.9425e-06 prot_P15121 [extracellular] -> galactitol [cytosol] + NADP+ [cytosol]. (No1), encoded by AKR1B1.
- galactitol + NADP+ -> pmet_HMR_8766_REV in the cytosol. (reversible) (arm), encoded by AKR1B1 or AKR1B10.
- 1.9425e-06 prot_P15121 [extracellular] + pmet_HMR_8766_REV [cytosol] -> galactose [cytosol] + H+ [cytosol] + NADPH [cytosol]. (reversible) (No1), encoded by AKR1B1.
- 1.1067e-06 prot_O60218 [extracellular] + pmet_HMR_8766_REV [cytosol] -> galactose [cytosol] + H+ [cytosol] + NADPH [cytosol]. (reversible) (No2), encoded by AKR1B10.
- pmet_HMR_8766 [cytosol] + 1.5518e-06 prot_O60218 [extracellular] -> galactitol [cytosol] + NADP+ [cytosol]. (No2), encoded by AKR1B10.

Genes: UGP2, GALE, GALK1, GALK2, GALT, GAA, GANC, FAM227B, GLA, GLB1, RPL36A, PFKP, PFKL, PFKM, B4GALT1, B4GALT2, KHK, ALDOC, ALDOA, LOC112694756, AKR1B1, AKR1B10

Subsystem: Galactose metabolism